Model Exported from COBRA Toolbox (emilpaulitz/PCM): MetaCyc:pyrimidine ribonucleosides salvage I
Organism: Arabidopsis thaliana
3 reactions and 4 genes.

- Adenosine 5-triphosphate + Cytidine -> Adenosine 5-diphosphate + Cytidine 5-monophosphate + H+, proton in the chloroplast. ATP:cytidine 5'-phosphotransferase (EC 2.7.1.213, 2.7.1.48), encoded by UKL2 [At3g27190] or UK/UPRT1 [At5g40870]. Imported from aragem model, gpr from Uniprot
- H2O, water + H+, proton + Cytidine -> Ammonia + Uridine in the chloroplast. cytidine aminohydrolase (EC 3.5.4.5), encoded by Potri.006G150600 or Potri.018G066400. Evidence and GPR from Uniprot or BRENDA
- Adenosine 5-triphosphate + Uridine -> Adenosine 5-diphosphate + H+, proton + Uridine 5-phosphate in the chloroplast. ATP:uridine 5'-phosphotransferase (EC 2.7.1.213, 2.7.1.48), encoded by UKL2 [At3g27190] or UK/UPRT1 [At5g40870]. Imported from aragem model, gpr from Uniprot